# Biosynthesis of secondary metabolites - Thauera chlorobenzoica (part 2 of 2)
KEGG pathway tcl01110
Organism: Thauera chlorobenzoica (Prokaryotes > Bacteria > Betaproteobacteria > Thauera)
Derived from the reference map by orthology, which does not show that the pathway is active here.

## Further reactions
* Prephenate <=> L-Arogenate. Oxaloacetate + L-Arogenate <=> L-Aspartate + Prephenate (R01731, EC 2.6.1.57). Catalysed by aromatic-amino-acid transaminase: Tchl_2377.
* Siroheme <=> 12,18-Didecarboxysiroheme. Siroheme <=> 12,18-Didecarboxysiroheme + 2 CO2 (R12000, EC 4.1.1.111). Catalysed by siroheme decarboxylase: Tchl_2597, Tchl_2598, Tchl_2599.
* L-Arogenate <=> L-Phenylalanine. L-Arogenate <=> L-Phenylalanine + H2O + CO2 (R00691, EC 4.2.1.51). Catalysed by chorismate mutase / prephenate dehydratase: Tchl_2049.
* L-Glutamate + L-Cysteine => gamma-L-Glutamyl-L-cysteine. ATP + L-Glutamate + L-Cysteine <=> ADP + Orthophosphate + gamma-L-Glutamyl-L-cysteine (R00894, EC 6.3.2.2). Catalysed by glutamate---cysteine ligase: Tchl_1346.
* L-Histidine => Hercynine. L-Histidine + 3 S-Adenosyl-L-methionine + H+ <=> Hercynine + 3 S-Adenosyl-L-homocysteine (R01169, EC 2.1.1.44). Catalysed by L-histidine Nalpha-methyltransferase: Tchl_2727.
* trans,trans-Farnesyl diphosphate <=> di-trans,poly-cis-Undecaprenyl diphosphate. trans,trans-Farnesyl diphosphate + 8 Isopentenyl diphosphate <=> di-trans,poly-cis-Undecaprenyl diphosphate + 8 Diphosphate (R06447, EC 2.5.1.31). Catalysed by undecaprenyl diphosphate synthase: Tchl_2768.
* trans,trans-Farnesyl diphosphate <=> all-trans-Octaprenyl diphosphate. trans,trans-Farnesyl diphosphate + 5 Isopentenyl diphosphate <=> all-trans-Octaprenyl diphosphate + 5 Diphosphate (R09248, EC 2.5.1.90). Catalysed by octaprenyl-diphosphate synthase: Tchl_1878.
* S-Farnesyl protein <=> Protein C-terminal S-farnesyl-L-cysteine. S-Farnesyl protein + H2O <=> Protein C-terminal S-farnesyl-L-cysteine + Peptide (R09845, EC 3.4.24.84). Catalysed by STE24 endopeptidase: Tchl_2280.
* Acyl-carrier protein + Malonyl-CoA <=> Malonyl-[acyl-carrier protein]. Malonyl-CoA + Acyl-carrier protein <=> CoA + Malonyl-[acyl-carrier protein] (R01626, EC 2.3.1.39). Catalysed by [acyl-carrier-protein] S-malonyltransferase: Tchl_2389.
* Acetyl-CoA <=> Malonyl-CoA. ATP + Acetyl-CoA + HCO3- <=> ADP + Orthophosphate + Malonyl-CoA (R00742, EC 6.4.1.2). Catalysed by acetyl-CoA carboxylase, biotin carboxylase subunit: Tchl_0848, Tchl_1583; acetyl-CoA carboxylase carboxyl transferase subunit alpha: Tchl_0942; acetyl-CoA carboxylase carboxyl transferase subunit beta: Tchl_3354; acetyl-CoA carboxylase biotin carboxyl carrier protein: Tchl_0849, Tchl_1584.
* Acetate <=> Acetyl-CoA. ATP + Acetate + CoA <=> AMP + Diphosphate + Acetyl-CoA (R00235, EC 6.2.1.1). Catalysed by acetyl-CoA synthetase: Tchl_1007, Tchl_2541.
* Propanoyl-CoA + Acetyl-CoA <=> 2-Methylacetoacetyl-CoA. Propanoyl-CoA + Acetyl-CoA <=> CoA + 2-Methylacetoacetyl-CoA (R00927, EC 2.3.1.16). Catalysed by acetyl-CoA acyltransferase: Tchl_0711, Tchl_1911.
* Acetaldehyde <=> Acetate. Acetaldehyde + NADP+ + H2O <=> Acetate + NADPH + H+ (R00711, EC 1.2.1.-). Catalysed by aldehyde dehydrogenase: Tchl_1175.
* Malonyl-CoA <=> Dodecanoyl-[acyl-carrier protein]. Malonyl-CoA + Acetyl-CoA <=> Dodecanoyl-[acyl-carrier protein] (R11671). Catalysed by 3-oxoacyl-[acyl-carrier protein] reductase: Tchl_0732, Tchl_2154, Tchl_2390; enoyl-[acyl-carrier protein] reductase I: Tchl_0768, Tchl_2550; [acyl-carrier-protein] S-malonyltransferase: Tchl_2389.
* 4-Hydroxybenzoyl-CoA <=> 4-Hydroxybenzoate. 4-Hydroxybenzoyl-CoA + H2O <=> 4-Hydroxybenzoate + CoA (R01301, EC 3.1.2.23). Catalysed by 4-hydroxybenzoyl-CoA thioesterase: Tchl_0786, Tchl_2975.
* Pyruvate <=> Phosphoenolpyruvate. ATP + Pyruvate + H2O <=> AMP + Phosphoenolpyruvate + Orthophosphate (R00199, EC 2.7.9.2). Catalysed by pyruvate, water dikinase: Tchl_2538.
* Pyruvate <=> Phosphoenolpyruvate. ATP + Pyruvate <=> ADP + Phosphoenolpyruvate (R00200, EC 2.7.1.40). Catalysed by pyruvate kinase: Tchl_3347.
* Pyruvate <=> Acetyl-CoA. Pyruvate + CoA + NAD+ <=> Acetyl-CoA + CO2 + NADH + H+ (R00209, EC 1.2.1.104). Catalysed by pyruvate dehydrogenase E1 component subunit alpha: Tchl_1008; pyruvate dehydrogenase E1 component subunit beta: Tchl_1009; pyruvate dehydrogenase E1 component: Tchl_3128; dihydrolipoyl dehydrogenase: Tchl_1475, Tchl_2325, Tchl_3130; pyruvate dehydrogenase E2 component (dihydrolipoyllysine-residue acetyltransferase): Tchl_1010, Tchl_1481, Tchl_3129.
* Pyruvate <=> Acetyl-CoA. 2 Reduced ferredoxin + Acetyl-CoA + CO2 + 2 H+ <=> 2 Oxidized ferredoxin + Pyruvate + CoA (R01196, EC 1.2.7.11). Catalysed by 2-oxoglutarate/2-oxoacid ferredoxin oxidoreductase subunit alpha: Tchl_2143; 2-oxoglutarate/2-oxoacid ferredoxin oxidoreductase subunit beta: Tchl_2142.
* Oxaloacetate <=> Phosphoenolpyruvate. GTP + Oxaloacetate <=> GDP + Phosphoenolpyruvate + CO2 (R00431, EC 4.1.1.32). Catalysed by phosphoenolpyruvate carboxykinase (GTP): Tchl_0792.
* Oxaloacetate <=> Phosphoenolpyruvate. ITP + Oxaloacetate <=> IDP + Phosphoenolpyruvate + CO2 (R00726, EC 4.1.1.32). Catalysed by phosphoenolpyruvate carboxykinase (GTP): Tchl_0792.
* 4-Coumarate <=> 4-Hydroxystyrene. 4-Coumarate <=> 4-Hydroxystyrene + CO2 (R02952, EC 4.1.1.102). Catalysed by flavin prenyltransferase: Tchl_1913, Tchl_3081, Tchl_3089.
* Sinapyl alcohol <=> Syringyl lignin (R03919, EC 1.11.1.21). Catalysed by catalase-peroxidase: Tchl_0026.
* L-Tyrosine <=> 3-(4-Hydroxyphenyl)pyruvate. L-Tyrosine + 2-Oxoglutarate <=> 3-(4-Hydroxyphenyl)pyruvate + L-Glutamate (R00734, EC 2.6.1.57, 2.6.1.9). Catalysed by histidinol-phosphate aminotransferase: Tchl_0633, Tchl_2050; aromatic-amino-acid transaminase: Tchl_2377.
* Coniferyl alcohol <=> Guaiacyl lignin (R02596, EC 1.11.1.21). Catalysed by catalase-peroxidase: Tchl_0026.
* 4-Coumaryl alcohol <=> p-Hydroxyphenyl lignin (R04007, EC 1.11.1.21). Catalysed by catalase-peroxidase: Tchl_0026.
* Dimethylallyl diphosphate <=> tRNA containing 6-isopentenyladenosine. Dimethylallyl diphosphate + tRNA adenine <=> Diphosphate + tRNA containing 6-isopentenyladenosine (R01122, EC 2.5.1.75). Catalysed by tRNA dimethylallyltransferase: Tchl_1042.
* Dimethylallyl diphosphate <=> 1-Hydroxy-2-methyl-2-butenyl 4-diphosphate. Dimethylallyl diphosphate + 2 Oxidized ferredoxin + H2O <=> 1-Hydroxy-2-methyl-2-butenyl 4-diphosphate + 2 Reduced ferredoxin + 2 H+ (R08210, EC 1.17.7.4). Catalysed by 4-hydroxy-3-methylbut-2-en-1-yl diphosphate reductase: Tchl_2484.
* Menaquinone <=> Menaquinol. Menaquinone + H+ + NADH <=> Menaquinol + NAD+ (R02964, EC 1.6.5.2). Catalysed by NAD(P)H dehydrogenase (quinone): Tchl_1953.
* Phylloquinol <=> Phylloquinone. Phylloquinone + NADH + H+ <=> Phylloquinol + NAD+ (R03816, EC 1.6.5.2). Catalysed by NAD(P)H dehydrogenase (quinone): Tchl_1953.
* L-Valine <=> 3-Methyl-2-oxobutanoic acid. L-Valine + Pyruvate <=> 3-Methyl-2-oxobutanoic acid + L-Alanine (R01215, EC 2.6.1.66). Catalysed by alanine-synthesizing transaminase: Tchl_2627.
* 2-Oxoglutarate <=> Succinyl-CoA. 2 Reduced ferredoxin + Succinyl-CoA + CO2 + 2 H+ <=> 2 Oxidized ferredoxin + 2-Oxoglutarate + CoA (R01197, EC 1.2.7.11, 1.2.7.3). Catalysed by 2-oxoglutarate/2-oxoacid ferredoxin oxidoreductase subunit alpha: Tchl_2143; 2-oxoglutarate/2-oxoacid ferredoxin oxidoreductase subunit beta: Tchl_2142.
* 2-Oxoglutarate <=> Succinyl-CoA. 2-Oxoglutarate + CoA + NAD+ <=> Succinyl-CoA + CO2 + NADH + H+ (R08549, EC 1.2.1.105). Catalysed by 2-oxoglutarate dehydrogenase E1 component: Tchl_2323; dihydrolipoyl dehydrogenase: Tchl_1475, Tchl_2325, Tchl_3130; 2-oxoglutarate dehydrogenase E2 component (dihydrolipoamide succinyltransferase): Tchl_2324.
* L-Glutamate <=> 2-Oxoglutarate. 2 L-Glutamate + NADP+ <=> L-Glutamine + 2-Oxoglutarate + NADPH + H+ (R00114, EC 1.4.1.13). Catalysed by glutamate synthase (NADPH) large chain: Tchl_0759; glutamate synthase (NADPH) small chain: Tchl_0760.
* L-Glutamate <=> L-Glutamyl 5-phosphate. ATP + L-Glutamate <=> ADP + L-Glutamyl 5-phosphate (R00239, EC 2.7.2.11). Catalysed by glutamate 5-kinase: Tchl_1861.
* L-Glutamate <=> N-Acetyl-L-glutamate. Acetyl-CoA + L-Glutamate <=> CoA + N-Acetyl-L-glutamate (R00259, EC 2.3.1.1). Catalysed by glutamate N-acetyltransferase / amino-acid N-acetyltransferase: Tchl_0918; amino-acid N-acetyltransferase: Tchl_3334.
* N-Acetyl-L-glutamate <=> N-Acetyl-L-glutamate 5-phosphate. ATP + N-Acetyl-L-glutamate <=> ADP + N-Acetyl-L-glutamate 5-phosphate (R02649, EC 2.7.2.8). Catalysed by acetylglutamate kinase: Tchl_1819.
* Uroporphyrinogen I <=> Coproporphyrinogen I. Uroporphyrinogen I <=> Coproporphyrinogen I + 4 CO2 (R04972, EC 4.1.1.37). Catalysed by uroporphyrinogen decarboxylase: Tchl_3447.
* Heme <=> Heme O. Heme + H2O + trans,trans-Farnesyl diphosphate <=> Heme O + Diphosphate (R07411, EC 2.5.1.141). Catalysed by heme o synthase: Tchl_0675.
* Heme O <=> Heme A. Heme O + H2O + 2 Acceptor <=> Heme A + 2 Reduced acceptor (R07412, EC 1.17.99.9). Catalysed by heme a synthase: Tchl_0674.
* 3-Phospho-D-glycerate <=> 3-Phospho-D-glyceroyl phosphate. ATP + 3-Phospho-D-glycerate <=> ADP + 3-Phospho-D-glyceroyl phosphate (R01512, EC 2.7.2.3). Catalysed by phosphoglycerate kinase: Tchl_3346.
* L-Serine <=> Pyruvate. L-Serine <=> Pyruvate + Ammonia (R00220, EC 4.3.1.17, 4.3.1.19). Catalysed by L-serine dehydratase: Tchl_2264; threonine dehydratase: Tchl_1527.
* L-Serine <=> O-Phospho-L-serine. O-Phospho-L-serine + H2O <=> L-Serine + Orthophosphate (R00582, EC 3.1.3.3). Catalysed by phosphoserine phosphatase: Tchl_2646; phosphoserine / homoserine phosphotransferase: Tchl_1364.
* O-Phospho-L-serine <=> 3-Phosphonooxypyruvate. O-Phospho-L-serine + 2-Oxoglutarate <=> 3-Phosphonooxypyruvate + L-Glutamate (R04173, EC 2.6.1.52). Catalysed by phosphoserine aminotransferase: Tchl_2048.
* L-Cystathionine <=> L-Homocysteine. L-Cystathionine + H2O <=> L-Homocysteine + Ammonia + Pyruvate (R01286, EC 4.4.1.13). Catalysed by cysteine-S-conjugate beta-lyase: Tchl_0503.
* L-Homocysteine <=> L-Methionine. 5-Methyltetrahydrofolate + L-Homocysteine <=> Tetrahydrofolate + L-Methionine (R00946, EC 2.1.1.13). Catalysed by 5-methyltetrahydrofolate--homocysteine methyltransferase: Tchl_1383, Tchl_2708.
* 2-(2'-Methylthio)ethylmalic acid <=> 3-(2'-Methylthio)ethylmalic acid (R08620, EC 4.2.1.170). Catalysed by 3-isopropylmalate/(R)-2-methylmalate dehydratase large subunit: Tchl_3365.
* 2-Oxo-5-methylthiopentanoic acid <=> Homomethionine. 2-Oxo-5-methylthiopentanoic acid + L-Amino acid <=> Homomethionine + 2-Oxo acid (R08622, EC 2.6.1.-). Catalysed by branched-chain amino acid aminotransferase: Tchl_3287.
* 2-Phospho-D-glycerate <=> Phosphoenolpyruvate. 2-Phospho-D-glycerate <=> Phosphoenolpyruvate + H2O (R00658, EC 4.2.1.11). Catalysed by enolase 1/2/3: Tchl_2169.
* 2-Phospho-D-glycerate <=> 3-Phospho-D-glycerate (R01518, EC 5.4.2.11, 5.4.2.12). Catalysed by 2,3-bisphosphoglycerate-independent phosphoglycerate mutase: Tchl_0028; 2,3-bisphosphoglycerate-dependent phosphoglycerate mutase: Tchl_3305.
* Ammonia <=> L-Glutamine. L-Glutamine + H2O <=> L-Glutamate + Ammonia (R00256, EC 6.3.5.5). Catalysed by carbamoyl-phosphate synthase large subunit: Tchl_2952; carbamoyl-phosphate synthase small subunit: Tchl_2953.
* L-Proline <=> (S)-1-Pyrroline-5-carboxylate. L-Proline + NAD+ <=> (S)-1-Pyrroline-5-carboxylate + NADH + H+ (R01248, EC 1.5.1.2). Catalysed by pyrroline-5-carboxylate reductase: Tchl_0495.
* L-Proline <=> (S)-1-Pyrroline-5-carboxylate. L-Proline + NADP+ <=> (S)-1-Pyrroline-5-carboxylate + NADPH + H+ (R01251, EC 1.5.1.2). Catalysed by pyrroline-5-carboxylate reductase: Tchl_0495.
* L-Proline <=> (S)-1-Pyrroline-5-carboxylate. L-Proline + Quinone <=> (S)-1-Pyrroline-5-carboxylate + Hydroquinone (R01253, EC 1.5.5.2). Catalysed by RHH-type transcriptional regulator, proline utilization regulon repressor / proline dehydrogenase / delta 1-pyrroline-5-carboxylate dehydrogenase: Tchl_1344.
* CDP-diacylglycerol <=> Phosphatidylserine. CDP-diacylglycerol + L-Serine <=> CMP + Phosphatidylserine (R01800, EC 2.7.8.8). Catalysed by CDP-diacylglycerol---serine O-phosphatidyltransferase: Tchl_1956.
* Phosphatidylserine <=> Phosphatidylethanolamine. Phosphatidylserine <=> Phosphatidylethanolamine + CO2 (R02055, EC 4.1.1.65). Catalysed by phosphatidylserine decarboxylase: Tchl_0462.
* Phosphatidate <=> CDP-diacylglycerol. CTP + Phosphatidate <=> Diphosphate + CDP-diacylglycerol (R01799, EC 2.7.7.41). Catalysed by phosphatidate cytidylyltransferase: Tchl_2767.
* Phosphatidate <=> 1-Acyl-sn-glycerol 3-phosphate. Phosphatidate + CoA <=> 1-Acyl-sn-glycerol 3-phosphate + Acyl-CoA (R02241, EC 2.3.1.51). Catalysed by 1-acyl-sn-glycerol-3-phosphate acyltransferase: Tchl_0607, Tchl_0843.
* 1,2-Diacyl-sn-glycerol <=> Phosphatidate. ATP + 1,2-Diacyl-sn-glycerol <=> ADP + Phosphatidate (R02240, EC 2.7.1.107). Catalysed by diacylglycerol kinase (ATP): Tchl_2504.
* Phosphatidylcholine <=> (9Z,12Z,15Z)-Octadecatrienoic acid. Phosphatidylcholine + H2O <=> 1-Acyl-sn-glycero-3-phosphocholine + (9Z,12Z,15Z)-Octadecatrienoic acid (R07859, EC 3.1.1.4). Catalysed by phospholipase A1/A2: Tchl_2889.
* Phosphatidylcholine <=> (9Z,12Z,15Z)-Octadecatrienoic acid. Phosphatidylcholine + H2O <=> 2-Acyl-sn-glycero-3-phosphocholine + (9Z,12Z,15Z)-Octadecatrienoic acid (R07860, EC 3.1.1.32). Catalysed by phospholipase A1/A2: Tchl_2889.
* ADP <=> ATP. ATP + NDP <=> ADP + Nucleoside triphosphate (R00331, EC 2.7.4.6). Catalysed by nucleoside-diphosphate kinase: Tchl_0949.
* L-Ornithine <=> L-Glutamate 5-semialdehyde. L-Ornithine + 2-Oxoglutarate <=> L-Glutamate 5-semialdehyde + L-Glutamate (R00667, EC 2.6.1.13). Catalysed by ornithine--oxo-acid transaminase: Tchl_1542.
* L-Glutamate 5-semialdehyde <=> L-Glutamyl 5-phosphate. L-Glutamate 5-semialdehyde + Orthophosphate + NADP+ <=> L-Glutamyl 5-phosphate + NADPH + H+ (R03313, EC 1.2.1.41). Catalysed by glutamate-5-semialdehyde dehydrogenase: Tchl_2011.
* N-Acetyl-L-glutamate 5-semialdehyde <=> N-Acetyl-L-glutamate 5-phosphate. N-Acetyl-L-glutamate 5-semialdehyde + Orthophosphate + NADP+ <=> N-Acetyl-L-glutamate 5-phosphate + NADPH + H+ (R03443, EC 1.2.1.38). Catalysed by N-acetyl-gamma-glutamyl-phosphate reductase: Tchl_3261.
* S-Adenosylmethioninamine + Putrescine <=> Spermidine. S-Adenosylmethioninamine + Putrescine <=> 5'-Methylthioadenosine + Spermidine (R01920, EC 2.5.1.16). Catalysed by spermidine synthase: Tchl_2800, Tchl_3014, Tchl_3454.
* sn-Glycerol 3-phosphate <=> Glycerone phosphate. sn-Glycerol 3-phosphate + NAD+ <=> Glycerone phosphate + NADH + H+ (R00842, EC 1.1.1.94). Catalysed by glycerol-3-phosphate dehydrogenase (NAD(P)+): Tchl_3321.
* sn-Glycerol 3-phosphate <=> Glycerone phosphate. sn-Glycerol 3-phosphate + NADP+ <=> Glycerone phosphate + NADPH + H+ (R00844, EC 1.1.1.94). Catalysed by glycerol-3-phosphate dehydrogenase (NAD(P)+): Tchl_3321.
* sn-Glycerol 3-phosphate <=> Glycerone phosphate. sn-Glycerol 3-phosphate + FAD <=> Glycerone phosphate + FADH2 (R00848, EC 1.1.5.3). Catalysed by glycerol-3-phosphate dehydrogenase subunit C: Tchl_3268.
* sn-Glycerol 3-phosphate <=> 1-Acyl-sn-glycerol 3-phosphate. Acyl phosphate + sn-Glycerol 3-phosphate <=> 1-Acyl-sn-glycerol 3-phosphate + Orthophosphate (R12241, EC 2.3.1.275). Catalysed by acyl phosphate:glycerol-3-phosphate acyltransferase: Tchl_2005.
* D-Ribulose 5-phosphate <=> D-Xylulose 5-phosphate (R01529, EC 5.1.3.1). Catalysed by ribulose-phosphate 3-epimerase: Tchl_0653.
* 2-Polyprenyl-6-methoxyphenol <=> 2-Polyprenyl-6-methoxy-1,4-benzoquinone. 2-Polyprenyl-6-methoxyphenol + Oxygen <=> 2-Polyprenyl-6-methoxy-1,4-benzoquinone + H2O (R08773, EC 1.14.13.-). Catalysed by 2-octaprenyl-6-methoxyphenol hydroxylase: Tchl_2028.
* 2-Polyprenyl-6-methoxy-1,4-benzoquinone <=> 2-Polyprenyl-3-methyl-6-methoxy-1,4-benzoquinone. 2-Polyprenyl-6-methoxy-1,4-benzoquinone + S-Adenosyl-L-methionine <=> 2-Polyprenyl-3-methyl-6-methoxy-1,4-benzoquinone + S-Adenosyl-L-homocysteine (R08774). Catalysed by demethylmenaquinone methyltransferase / 2-methoxy-6-polyprenyl-1,4-benzoquinol methylase: Tchl_0129.
* 2-Polyprenyl-3-methyl-6-methoxy-1,4-benzoquinone <=> 2-Polyprenyl-3-methyl-5-hydroxy-6-methoxy-1,4-benzoquinone. 2-Polyprenyl-3-methyl-6-methoxy-1,4-benzoquinone + Reduced acceptor + Oxygen <=> 2-Polyprenyl-3-methyl-5-hydroxy-6-methoxy-1,4-benzoquinone + Acceptor + H2O (R08775, EC 1.14.13.-). Catalysed by 3-demethoxyubiquinol 3-hydroxylase: Tchl_3265.
* D-Fructose 6-phosphate <=> D-Fructose 1,6-bisphosphate. ATP + D-Fructose 6-phosphate <=> ADP + D-Fructose 1,6-bisphosphate (R00756, EC 2.7.1.11). Catalysed by ATP-dependent phosphofructokinase / diphosphate-dependent phosphofructokinase: Tchl_3149.
* D-Fructose 1,6-bisphosphate <=> Glycerone phosphate + D-Glyceraldehyde 3-phosphate (R01068, EC 4.1.2.13). Catalysed by fructose-bisphosphate aldolase, class II: Tchl_3348.
* D-Glyceraldehyde 3-phosphate <=> Glycerone phosphate (R01015, EC 5.3.1.1). Catalysed by triosephosphate isomerase (TIM): Tchl_2934.
* D-Glyceraldehyde 3-phosphate <=> 3-Phospho-D-glyceroyl phosphate. D-Glyceraldehyde 3-phosphate + Orthophosphate + NAD+ <=> 3-Phospho-D-glyceroyl phosphate + NADH + H+ (R01061, EC 1.2.1.12). Catalysed by glyceraldehyde 3-phosphate dehydrogenase (phosphorylating): Tchl_3345.
* D-Glyceraldehyde 3-phosphate + D-Fructose 6-phosphate <=> D-Erythrose 4-phosphate + D-Xylulose 5-phosphate. D-Fructose 6-phosphate + D-Glyceraldehyde 3-phosphate <=> D-Erythrose 4-phosphate + D-Xylulose 5-phosphate (R01067, EC 2.2.1.1). Catalysed by transketolase: Tchl_3344.
* D-Glyceraldehyde 3-phosphate + Sedoheptulose 7-phosphate <=> D-Xylulose 5-phosphate + D-Ribose 5-phosphate. Sedoheptulose 7-phosphate + D-Glyceraldehyde 3-phosphate <=> D-Ribose 5-phosphate + D-Xylulose 5-phosphate (R01641, EC 2.2.1.1). Catalysed by transketolase: Tchl_3344.
* D-Ribose 5-phosphate <=> 5-Phospho-alpha-D-ribose 1-diphosphate. ATP + D-Ribose 5-phosphate <=> AMP + 5-Phospho-alpha-D-ribose 1-diphosphate (R01049, EC 2.7.6.1). Catalysed by ribose-phosphate pyrophosphokinase: Tchl_0572, Tchl_0690, Tchl_1423.
* D-Ribose 5-phosphate <=> D-Ribulose 5-phosphate (R01056, EC 5.3.1.6). Catalysed by ribose 5-phosphate isomerase A: Tchl_3331.
* D-Glyceraldehyde 3-phosphate + Sedoheptulose 7-phosphate <=> D-Erythrose 4-phosphate + D-Fructose 6-phosphate. Sedoheptulose 7-phosphate + D-Glyceraldehyde 3-phosphate <=> D-Erythrose 4-phosphate + D-Fructose 6-phosphate (R08575, EC 2.2.1.2). Catalysed by transaldolase: Tchl_3159.
* D-Fructose 6-phosphate <=> D-Fructose 1,6-bisphosphate. D-Fructose 1,6-bisphosphate + H2O <=> D-Fructose 6-phosphate + Orthophosphate (R00762, EC 3.1.3.11). Catalysed by fructose-1,6-bisphosphatase I: Tchl_0999.
* D-Fructose 6-phosphate <=> D-Fructose 1,6-bisphosphate. Diphosphate + D-Fructose 6-phosphate <=> Orthophosphate + D-Fructose 1,6-bisphosphate (R00764, EC 2.7.1.90). Catalysed by ATP-dependent phosphofructokinase / diphosphate-dependent phosphofructokinase: Tchl_3149.
* 2-Oxoadipate <=> Glutaryl-CoA. 2-Oxoadipate + CoA + NAD+ <=> Glutaryl-CoA + CO2 + NADH + H+ (R01933, EC 1.2.1.-). Catalysed by dihydrolipoyl dehydrogenase: Tchl_1475, Tchl_2325, Tchl_3130; 2-oxoglutarate dehydrogenase E2 component (dihydrolipoamide succinyltransferase): Tchl_2324.
* Glutaryl-CoA <=> Crotonoyl-CoA. Glutaryl-CoA + Electron-transferring flavoprotein <=> Crotonoyl-CoA + Reduced electron-transferring flavoprotein + CO2 (R02488, EC 1.3.8.6). Catalysed by glutaryl-CoA dehydrogenase: Tchl_3005.
* Indole <=> L-Tryptophan. L-Serine + Indole <=> L-Tryptophan + H2O (R00674, EC 4.2.1.20). Catalysed by tryptophan synthase alpha chain: Tchl_3355; tryptophan synthase beta chain: Tchl_3356; tryptophan synthase beta chain: Tchl_0541.
* S-Adenosyl-L-methionine <=> S-Adenosylmethioninamine. S-Adenosyl-L-methionine + H+ <=> S-Adenosylmethioninamine + CO2 (R00178, EC 4.1.1.50). Catalysed by S-adenosylmethionine decarboxylase: Tchl_3455.
* L-Arginine <=> Agmatine. L-Arginine <=> Agmatine + CO2 (R00566, EC 4.1.1.19). Catalysed by arginine decarboxylase: Tchl_1844.
* Propanoyl-CoA <=> (S)-Methylmalonyl-CoA. ATP + Propanoyl-CoA + HCO3- <=> ADP + Orthophosphate + (S)-Methylmalonyl-CoA (R01859, EC 6.4.1.3). Catalysed by propionyl-CoA carboxylase alpha subunit: Tchl_1704; propionyl-CoA carboxylase beta subunit: Tchl_1702.
* Prephenate <=> 3-(4-Hydroxyphenyl)pyruvate. Prephenate + NAD+ <=> 3-(4-Hydroxyphenyl)pyruvate + CO2 + NADH + H+ (R01728, EC 1.3.1.12). Catalysed by prephenate dehydrogenase: Tchl_2051.
* Isocitrate <=> Oxalosuccinate. Isocitrate + NADP+ <=> Oxalosuccinate + NADPH + H+ (R01899, EC 1.1.1.42). Catalysed by isocitrate dehydrogenase: Tchl_3237, Tchl_3238.
* Oxalosuccinate <=> 2-Oxoglutarate. Oxalosuccinate <=> 2-Oxoglutarate + CO2 (R00268, EC 1.1.1.42). Catalysed by isocitrate dehydrogenase: Tchl_3237, Tchl_3238.
* (S)-Malate <=> Fumarate. (S)-Malate <=> Fumarate + H2O (R01082, EC 4.2.1.2). Catalysed by fumarate hydratase, class I: Tchl_2540; fumarate hydratase, class II: Tchl_0041.
* D-Glucose 1-phosphate <=> alpha-D-Glucose 6-phosphate (R00959, EC 5.4.2.2). Catalysed by phosphomannomutase / phosphoglucomutase: Tchl_3291.
* alpha-D-Glucose 6-phosphate <=> beta-D-Glucose 6-phosphate (R02739, EC 5.1.3.15, 5.3.1.9). Catalysed by glucose-6-phosphate 1-epimerase: Tchl_2639; glucose-6-phosphate isomerase: Tchl_2419.
* alpha-D-Glucose 6-phosphate <=> beta-D-Fructose 6-phosphate (R02740, EC 5.3.1.9). Catalysed by glucose-6-phosphate isomerase: Tchl_2419.
* alpha-D-Glucose 6-phosphate <=> D-Fructose 6-phosphate (R13199, EC 5.3.1.9). Catalysed by glucose-6-phosphate isomerase: Tchl_2419.
* D-Glucose 1-phosphate <=> D-Glucose 6-phosphate (R08639, EC 5.4.2.2). Catalysed by phosphomannomutase / phosphoglucomutase: Tchl_3291.
* D-Glucose 6-phosphate <=> D-Fructose 6-phosphate (R00771, EC 5.3.1.9). Catalysed by glucose-6-phosphate isomerase: Tchl_2419.
* 1D-myo-Inositol 3-phosphate <=> myo-Inositol. 1D-myo-Inositol 3-phosphate + H2O <=> myo-Inositol + Orthophosphate (R01187, EC 3.1.3.25). Catalysed by myo-inositol-1(or 4)-monophosphatase: Tchl_2798, Tchl_3337.
* L-Homoserine <=> O-Succinyl-L-homoserine. Succinyl-CoA + L-Homoserine <=> CoA + O-Succinyl-L-homoserine (R01777, EC 2.3.1.46). Catalysed by homoserine O-acetyltransferase/O-succinyltransferase: Tchl_1138.
* Succinate <=> Succinyl-CoA. ATP + Succinate + CoA <=> ADP + Orthophosphate + Succinyl-CoA (R00405, EC 6.2.1.5). Catalysed by succinyl-CoA synthetase alpha subunit: Tchl_0649; succinyl-CoA synthetase beta subunit: Tchl_0648.
* Succinate <=> Fumarate. Quinone + Succinate <=> Hydroquinone + Fumarate (R02164, EC 1.3.5.1). Catalysed by succinate dehydrogenase flavoprotein subunit: Tchl_2319; succinate dehydrogenase iron-sulfur subunit: Tchl_2320; succinate dehydrogenase cytochrome b subunit: Tchl_2317; succinate dehydrogenase membrane anchor subunit: Tchl_2318.
* L-Threonine <=> 2-Oxobutanoate. L-Threonine <=> 2-Oxobutanoate + Ammonia (R00996, EC 4.3.1.19). Catalysed by threonine dehydratase: Tchl_1527.
* Fe-coproporphyrin III <=> Coproporphyrin III. Fe-coproporphyrin III + 2 H+ <=> Coproporphyrin III + Fe2+ (R11329, EC 4.99.1.9). Catalysed by protoporphyrin/coproporphyrin ferrochelatase: Tchl_2961.
* Aminofructose 6-phosphate <=> Iminoerythrose 4-phosphate. Aminofructose 6-phosphate + D-Ribose 5-phosphate <=> Iminoerythrose 4-phosphate + Sedoheptulose 7-phosphate (R06590, EC 2.2.1.1). Catalysed by transketolase: Tchl_3344.
* AMP <=> ADP. ATP + AMP <=> 2 ADP (R00127, EC 2.7.4.3). Catalysed by adenylate kinase: Tchl_3150.
* IMP <=> 1-(5'-Phosphoribosyl)-5-formamido-4-imidazolecarboxamide. IMP + H2O <=> 1-(5'-Phosphoribosyl)-5-formamido-4-imidazolecarboxamide (R01127, EC 3.5.4.10). Catalysed by phosphoribosylaminoimidazolecarboxamide formyltransferase / IMP cyclohydrolase: Tchl_1836.
* IMP <=> Xanthosine 5'-phosphate. IMP + NAD+ + H2O <=> Xanthosine 5'-phosphate + NADH + H+ (R01130, EC 1.1.1.205). Catalysed by IMP dehydrogenase: Tchl_2570.
* Xanthosine 5'-phosphate <=> Xanthine. Xanthosine 5'-phosphate + Diphosphate <=> Xanthine + 5-Phospho-alpha-D-ribose 1-diphosphate (R02142, EC 2.4.2.8). Catalysed by hypoxanthine phosphoribosyltransferase: Tchl_1506.
* Xanthosine 5'-phosphate <=> Xanthosine. Xanthosine 5'-phosphate + H2O <=> Xanthosine + Orthophosphate (R02719, EC 3.1.3.5). Catalysed by 5'/3'-nucleotidase: Tchl_2073.
* Xanthosine <=> Xanthine. Xanthosine + Orthophosphate <=> Xanthine + alpha-D-Ribose 1-phosphate (R02297, EC 2.4.2.1). Catalysed by purine/pyrimidine-nucleoside phosphorylase: Tchl_2523.
* L-Asparagine <=> L-Aspartate. L-Asparagine + H2O <=> L-Aspartate + Ammonia (R00485, EC 3.5.1.1). Catalysed by L-asparaginase: Tchl_0704.
* Sulfate <=> Adenylyl sulfate. ATP + Sulfate <=> Diphosphate + Adenylyl sulfate (R00529, EC 2.7.7.4). Catalysed by sulfate adenylyltransferase subunit 1: Tchl_0696; sulfate adenylyltransferase subunit 2: Tchl_0697.
* L-Asparagine <=> L-Aspartate. ATP + L-Aspartate + L-Glutamine + H2O <=> AMP + Diphosphate + L-Asparagine + L-Glutamate (R00578, EC 6.3.5.4). Catalysed by asparagine synthase (glutamine-hydrolysing): Tchl_1086.
* Ethanol <=> Acetaldehyde. Ethanol + NAD+ <=> Acetaldehyde + NADH + H+ (R00754, EC 1.1.1.1). Catalysed by S-(hydroxymethyl)glutathione dehydrogenase / alcohol dehydrogenase: Tchl_0785; alcohol dehydrogenase: Tchl_1176.
* 5-Phosphoribosylamine <=> 5-Phospho-alpha-D-ribose 1-diphosphate. 5-Phosphoribosylamine + Diphosphate + L-Glutamate <=> L-Glutamine + 5-Phospho-alpha-D-ribose 1-diphosphate + H2O (R01072, EC 2.4.2.14). Catalysed by amidophosphoribosyltransferase: Tchl_3350.
* L-Leucine <=> 4-Methyl-2-oxopentanoate. L-Leucine + 2-Oxoglutarate <=> 4-Methyl-2-oxopentanoate + L-Glutamate (R01090, EC 2.6.1.42). Catalysed by branched-chain amino acid aminotransferase: Tchl_3287.
* Butanoyl-CoA <=> Crotonoyl-CoA. Butanoyl-CoA + FAD <=> FADH2 + Crotonoyl-CoA (R01175, EC 1.3.8.7). Catalysed by acyl-CoA dehydrogenase: Tchl_1562, Tchl_2971, Tchl_3408.
* Apo-[acyl-carrier protein] <=> Acyl-carrier protein. CoA + Apo-[acyl-carrier protein] <=> Adenosine 3',5'-bisphosphate + Acyl-carrier protein (R01625, EC 2.7.8.7). Catalysed by holo-[acyl-carrier protein] synthase: Tchl_2408.
* N-Acetylornithine <=> N-Acetyl-L-glutamate 5-semialdehyde. N-Acetylornithine + 2-Oxoglutarate <=> N-Acetyl-L-glutamate 5-semialdehyde + L-Glutamate (R02283, EC 2.6.1.11). Catalysed by acetylornithine/N-succinyldiaminopimelate aminotransferase: Tchl_2519.
* (S)-3-Hydroxybutanoyl-CoA <=> Crotonoyl-CoA. (S)-3-Hydroxybutanoyl-CoA <=> Crotonoyl-CoA + H2O (R03026, EC 4.2.1.17). Catalysed by enoyl-CoA hydratase: Tchl_0609, Tchl_2973.
* (S)-2-Methylbutanoyl-CoA <=> 2-Methylbut-2-enoyl-CoA. (S)-2-Methylbutanoyl-CoA + Acceptor <=> 2-Methylbut-2-enoyl-CoA + Reduced acceptor (R03172, EC 1.3.8.7). Catalysed by acyl-CoA dehydrogenase: Tchl_1562, Tchl_2971, Tchl_3408.
* Links (S)-2-Methylbutanoyl-CoA and CoA. (S)-2-Methylbutanoyl-CoA + Enzyme N6-(dihydrolipoyl)lysine <=> CoA + [Dihydrolipoyllysine-residue (2-methylpropanoyl)transferase] S-(2-methylbutanoyl)dihydrolipoyllysine (R03174, EC 2.3.1.168). Catalysed by 2-oxoisovalerate dehydrogenase E2 component (dihydrolipoyl transacylase): Tchl_2253.
* 5-Phosphoribosylamine <=> 5'-Phosphoribosylglycinamide. ATP + 5-Phosphoribosylamine + Glycine <=> ADP + Orthophosphate + 5'-Phosphoribosylglycinamide (R04144, EC 6.3.4.13). Catalysed by phosphoribosylamine---glycine ligase: Tchl_1835.
* 5'-Phosphoribosylglycinamide <=> 5'-Phosphoribosyl-N-formylglycinamide. 10-Formyltetrahydrofolate + 5'-Phosphoribosylglycinamide <=> Tetrahydrofolate + 5'-Phosphoribosyl-N-formylglycinamide (R04325, EC 2.1.2.2). Catalysed by phosphoribosylglycinamide formyltransferase 1: Tchl_1045.
* 5'-Phosphoribosyl-N-formylglycinamide <=> 2-(Formamido)-N1-(5'-phosphoribosyl)acetamidine. ATP + 5'-Phosphoribosyl-N-formylglycinamide + L-Glutamine + H2O <=> ADP + Orthophosphate + 2-(Formamido)-N1-(5'-phosphoribosyl)acetamidine + L-Glutamate (R04463, EC 6.3.5.3). Catalysed by phosphoribosylformylglycinamidine synthase: Tchl_3134.
* 2-(Formamido)-N1-(5'-phosphoribosyl)acetamidine <=> Aminoimidazole ribotide. ATP + 2-(Formamido)-N1-(5'-phosphoribosyl)acetamidine <=> ADP + Orthophosphate + Aminoimidazole ribotide (R04208, EC 6.3.3.1). Catalysed by phosphoribosylformylglycinamidine cyclo-ligase: Tchl_1974.
* Aminoimidazole ribotide <=> 5-Carboxyamino-1-(5-phospho-D-ribosyl)imidazole. ATP + Aminoimidazole ribotide + HCO3- <=> ADP + Orthophosphate + 5-Carboxyamino-1-(5-phospho-D-ribosyl)imidazole (R07404, EC 6.3.4.18). Catalysed by 5-(carboxyamino)imidazole ribonucleotide synthase: Tchl_3121.
* 5-Carboxyamino-1-(5-phospho-D-ribosyl)imidazole <=> 1-(5-Phospho-D-ribosyl)-5-amino-4-imidazolecarboxylate (R07405, EC 5.4.99.18). Catalysed by 5-(carboxyamino)imidazole ribonucleotide mutase: Tchl_3122.
* 1-(5-Phospho-D-ribosyl)-5-amino-4-imidazolecarboxylate <=> 1-(5'-Phosphoribosyl)-5-amino-4-(N-succinocarboxamide)-imidazole. ATP + 1-(5-Phospho-D-ribosyl)-5-amino-4-imidazolecarboxylate + L-Aspartate <=> ADP + Orthophosphate + 1-(5'-Phosphoribosyl)-5-amino-4-(N-succinocarboxamide)-imidazole (R04591, EC 6.3.2.6). Catalysed by phosphoribosylaminoimidazole-succinocarboxamide synthase: Tchl_2037.
* 1-(5'-Phosphoribosyl)-5-amino-4-(N-succinocarboxamide)-imidazole <=> 1-(5'-Phosphoribosyl)-5-amino-4-imidazolecarboxamide. 1-(5'-Phosphoribosyl)-5-amino-4-(N-succinocarboxamide)-imidazole <=> Fumarate + 1-(5'-Phosphoribosyl)-5-amino-4-imidazolecarboxamide (R04559, EC 4.3.2.2). Catalysed by adenylosuccinate lyase: Tchl_0922.
* 1-(5'-Phosphoribosyl)-5-amino-4-imidazolecarboxamide <=> 1-(5'-Phosphoribosyl)-5-formamido-4-imidazolecarboxamide. 10-Formyltetrahydrofolate + 1-(5'-Phosphoribosyl)-5-amino-4-imidazolecarboxamide <=> Tetrahydrofolate + 1-(5'-Phosphoribosyl)-5-formamido-4-imidazolecarboxamide (R04560, EC 2.1.2.3). Catalysed by phosphoribosylaminoimidazolecarboxamide formyltransferase / IMP cyclohydrolase: Tchl_1836.
* (2S,3S)-3-Hydroxy-2-methylbutanoyl-CoA <=> 2-Methylbut-2-enoyl-CoA. (2S,3S)-3-Hydroxy-2-methylbutanoyl-CoA <=> 2-Methylbut-2-enoyl-CoA + H2O (R04204, EC 4.2.1.17). Catalysed by enoyl-CoA hydratase: Tchl_0609, Tchl_2973.
* 2-Octaprenyl-6-methoxy-1,4-benzoquinone <=> 2-Octaprenyl-3-methyl-6-methoxy-1,4-benzoquinone. 2-Octaprenyl-6-methoxy-1,4-benzoquinone + S-Adenosyl-L-methionine <=> 2-Octaprenyl-3-methyl-6-methoxy-1,4-benzoquinone + S-Adenosyl-L-homocysteine (R04990). Catalysed by demethylmenaquinone methyltransferase / 2-methoxy-6-polyprenyl-1,4-benzoquinol methylase: Tchl_0129.
* 2-Octaprenyl-3-methyl-5-hydroxy-6-methoxy-1,4-benzoquinone <=> Ubiquinone-8. 2-Octaprenyl-3-methyl-5-hydroxy-6-methoxy-1,4-benzoquinone + S-Adenosyl-L-methionine <=> Ubiquinone-8 + S-Adenosyl-L-homocysteine (R05614, EC 2.1.1.64). Catalysed by 2-polyprenyl-6-hydroxyphenyl methylase / 3-demethylubiquinone-9 3-methyltransferase: Tchl_2965.
* Dihydro-heme d1 <=> Heme d1. Dihydro-heme d1 + Acceptor <=> Heme d1 + Reduced acceptor (R12698). Catalysed by dihydro-heme d1 dehydrogenase: Tchl_2601.
* UDP-glucose <=> D-Glucose 1-phosphate. UTP + D-Glucose 1-phosphate <=> Diphosphate + UDP-glucose (R00289, EC 2.7.7.9). Catalysed by UTP--glucose-1-phosphate uridylyltransferase: Tchl_2778.
* (S)-3-Methyl-2-oxopentanoic acid + Enzyme N6-(lipoyl)lysine <=> [Dihydrolipoyllysine-residue (2-methylpropanoyl)transferase] S-(2-methylbutanoyl)dihydrolipoyllysine + CO2 (R04225, EC 1.2.4.4). Catalysed by 2-oxoisovalerate dehydrogenase E1 component subunit alpha: Tchl_2255; 2-oxoisovalerate dehydrogenase E1 component subunit beta: Tchl_2254; 2-oxoisovalerate dehydrogenase E1 component: Tchl_1479.
* Prephytoene diphosphate <=> all-trans-Phytoene + Diphosphate (R07270, EC 2.5.1.32). Catalysed by 15-cis-phytoene synthase: Tchl_2744.
* Enzyme N6-(dihydrolipoyl)lysine + NAD+ <=> Enzyme N6-(lipoyl)lysine + NADH + H+ (R07618, EC 1.8.1.4). Catalysed by dihydrolipoyl dehydrogenase: Tchl_1475, Tchl_2325, Tchl_3130.

## Other genes on the map
* Tchl_2387: Phosphate:acyl-ACP acyltransferase PlsX [K03621; EC 2.3.1.274]
* Tchl_1538: Putative lipid carrier protein [K24843]

## Modules complete in this genome
* Valine/isoleucine biosynthesis, pyruvate => valine / 2-oxobutanoate => isoleucine (M00019)
* Cysteine biosynthesis, serine => cysteine (M00021)
* Shikimate pathway, phosphoenolpyruvate + erythrose-4P => chorismate (M00022)
* Tryptophan biosynthesis, chorismate => tryptophan (M00023)
* Phenylalanine biosynthesis, chorismate => phenylpyruvate => phenylalanine (M00024)
* C10-C20 isoprenoid biosynthesis, bacteria (M00364)
* Histidine biosynthesis, PRPP => histidine (M00026)
* Glyoxylate cycle (M00012)
* Threonine biosynthesis, aspartate => homoserine => threonine (M00018)
* Heme biosynthesis, plants and bacteria, glutamate => heme (M00121)
* C5 isoprenoid biosynthesis, non-mevalonate pathway (M00096)
* Leucine biosynthesis, 2-oxoisovalerate => 2-oxoisocaproate (M00432)
* dTDP-L-Rha biosynthesis, Glc-1P => dTDP-L-Rha (M00793)
